AGORA2 Helicobacter pylori Hp H 5b: Nucleotide sugar metabolism
Organism: Helicobacter pylori Hp H 5b
4 reactions and 2 genes.
Reactions are grouped by the subsystem they have in other AGORA2 strains.

- D-Glucose 1-phosphate + GTP + H+ → GDP-glucose + Diphosphate in the cytoplasm. GTP:alpha-D-glucose-1-phosphate guanylyltransferase, encoded by AYS03_RS01510.
- dTTP + D-Glucose 1-phosphate + H+ → dTDP-glucose(2-) + Diphosphate in the cytoplasm. Glucose-1-Phosphate Thymidylyltransferase (EC 2.7.7.24), no gene assigned.
- dTDP-glucose(2-) → dTDP-4-dehydro-6-deoxy-alpha-D-glucose(2-) + H2O in the cytoplasm. DTDPglucose 4, 6-Dehydratase (EC 4.2.1.46), no gene assigned.
- L-glutamate + UDP-4-ketopentose ⇌ 2-Oxoglutarate + UDP-4-amino-4-deoxy-L-arabinose in the cytoplasm. UDP-4-amino-4-deoxy-L-arabinose--oxoglutarate aminotransferase, encoded by WP_000712886.1.